One subsystem of Model Exported from COBRA Toolbox (emilpaulitz/PCM), a genome-scale metabolic model of Arabidopsis thaliana: 5 reactions and 10 genes.

reaction | equation | compartment | EC | gene rule | PMID
protoheme,NADPH---hemoprotein reductase:oxygen oxidoreductase (alpha-methene-oxidizing, hydroxylating) | 3 O2, oxygen + 5 H+, proton + 3 [Reduced NADPH---hemoprotein reductase] + Heme -> 3 H2O, water + 3 [Oxidized NADPH---hemoprotein reductase] + Fe2+ + CO + Biliverdin | chloroplast | 1.14.14.18 | HO4 [At1g58300] or HO3 [At1g69720] or TED4 [At2g26670] | -
(3Z)-phytochromobilin:ferredoxin oxidoreductase | 4 H+, proton + 2 Reduced ferredoxin + Biliverdin -> 2 Oxidized ferredoxin + (3Z)-Phytochromobilin | chloroplast | 1.3.7.4 | HY2 [At3g09150] | -
protoheme,reduced ferredoxin:oxygen oxidoreductase (alpha-methene-oxidizing, hydroxylating) | 3 O2, oxygen + 8 H+, proton + 6 Reduced ferredoxin + Heme -> 3 H2O, water + 6 Oxidized ferredoxin + Fe2+ + CO + Biliverdin | chloroplast | 1.14.15.20 | A0ABD1G529 or A0ABD1G539 or A0ABD1G567 | -
pheophorbide-a,ferredoxin:oxygen oxidoreductase (biladiene-forming) | O2, oxygen + 2 H+, proton + 2 Reduced ferredoxin + Pheophorbide a -> 2 Oxidized ferredoxin + Red chlorophyll catabolite | chloroplast | 1.14.15.17 | ACD1 [At3g44880] | -
coproporphyrinogen-III:S-adenosyl-L-methionine oxidoreductase(decarboxylating) | 2 S-Adenosylmethionine + Coproporphyrinogen_III -> 2 CO2, carbon dioxide + 2 L-Methionine + Protoporphyrinogen_IX + 2 5'-Deoxyadenosine | chloroplast | 1.3.98.3 | Potri.015G090400 or Potri.012G092900 | -

Subsystem: Porphyrin metabolism